One subsystem of AGORA 1.03 Oribacterium sinus F0268, a genome-scale metabolic model of Oribacterium sinus F0268: 121 reactions and 5 genes.

reaction | equation | compartment | EC | gene rule | PMID
3-hydroxyacyl-[acyl-carrier-protein] dehydratase (n-C12:1) | (R)-3-hydroxy-cis-dodec-5-enoyl-[acyl-carrier protein] → H2O + trans-3-cis-5-dodecenoyl-[acyl-carrier protein] | cytosol | 4.2.1.61 | - | -
enoyl-[acyl-carrier-protein] reductase (NADH) (n-C12:1) | H+ + NADH + trans-3-cis-5-dodecenoyl-[acyl-carrier protein] → cis-dodec-5-enoyl-[acyl-carrier protein] (n-C12:1) + NAD+ | cytosol | 1.3.1.9 | - | -
3-oxoacyl-[acyl-carrier-protein] synthase (n-C14:1) | cis-dodec-5-enoyl-[acyl-carrier protein] (n-C12:1) + H+ + Malonyl-[acyl-carrier protein] → 3-oxo-cis-myristol-7-eoyl-[acyl-carrier protein] + acyl carrier protein + CO2 | cytosol | 2.3.1.41 | - | -
acyl-[acyl-carrier-protein] synthetase  (n-C18:0) | acyl carrier protein + ATP + octadecanoate (n-C18:0) → AMP + Octadecanoyl-ACP (n-C18:0ACP) + Diphosphate | cytosol | 6.2.1.20 | - | -
acyl-[acyl-carrier-protein] synthetase  (n-C12:0) | acyl carrier protein + ATP + laurate → AMP + Dodecanoyl-ACP (n-C12:0ACP) + Diphosphate | cytosol | 6.2.1. | - | -
3-oxoacyl-[acyl-carrier-protein] synthase (n-C14:0) | Dodecanoyl-ACP (n-C12:0ACP) + H+ + Malonyl-[acyl-carrier protein] → 3-Oxotetradecanoyl-[acyl-carrier protein] + acyl carrier protein + CO2 | cytosol | 2.3.1.86 | g.2530.peg.137 and g.2530.peg.263 | -
3-oxoacyl-[acyl-carrier-protein] reductase (n-C14:0) | 3-Oxotetradecanoyl-[acyl-carrier protein] + H+ + NADPH ⇌ (R)-3-Hydroxytetradecanoyl-[acyl-carrier protein] + NADP+ | cytosol | 1.1.1.100, 2.3.1.-, 2.3.1.85 | g.2530.peg.417 | -
3-hydroxyacyl-[acyl-carrier-protein] dehydratase (n-C14:0) | (R)-3-Hydroxytetradecanoyl-[acyl-carrier protein] → H2O + trans-Tetradec-2-enoyl-[acyl-carrier protein] | cytosol | 2.3.1.-, 2.3.1.85, 2.3.1.86 | - | -
enoyl-[acyl-carrier-protein] reductase (NADH) (n-C14:0) | H+ + NADH + trans-Tetradec-2-enoyl-[acyl-carrier protein] → Myristoyl-ACP (n-C14:0ACP) + NAD+ | cytosol | 2.3.1.- | - | -
3-oxoacyl-[acyl-carrier-protein] synthase (n-C16:0) | H+ + Malonyl-[acyl-carrier protein] + Myristoyl-ACP (n-C14:0ACP) → 3-Oxohexadecanoyl-[acyl-carrier protein] + acyl carrier protein + CO2 | cytosol | 2.3.1.86 | g.2530.peg.137 and g.2530.peg.263 | -
3-oxoacyl-[acyl-carrier-protein] reductase (n-C16:0) | 3-Oxohexadecanoyl-[acyl-carrier protein] + H+ + NADPH ⇌ R-3-hydroxypalmitoyl-[acyl-carrier protein] + NADP+ | cytosol | 1.1.1.100, 2.3.1.-, 2.3.1.85 | g.2530.peg.417 | -
3-hydroxyacyl-[acyl-carrier-protein] dehydratase (n-C16:0) | R-3-hydroxypalmitoyl-[acyl-carrier protein] → H2O + trans-Hexadec-2-enoyl-[acyl-carrier protein] | cytosol | 2.3.1.-, 2.3.1.85, 2.3.1.86 | - | -
enoyl-[acyl-carrier-protein] reductase (NADH) (n-C16:0) | H+ + NADH + trans-Hexadec-2-enoyl-[acyl-carrier protein] → NAD+ + Palmitoyl-ACP (n-C16:0ACP) | cytosol | 1.3.1.9 | - | -
3-oxoacyl-[acyl-carrier-protein] synthase (n-C18:0) | H+ + Malonyl-[acyl-carrier protein] + Palmitoyl-ACP (n-C16:0ACP) → 3-Oxooctadecanoyl-[acyl-carrier protein] + acyl carrier protein + CO2 | cytosol | 2.3.1.41 | g.2530.peg.137 and g.2530.peg.263 | -
3-oxoacyl-[acyl-carrier-protein] reductase (n-C18:0) | 3-Oxooctadecanoyl-[acyl-carrier protein] + H+ + NADPH ⇌ (R)-3-Hydroxyoctadecanoyl-[acyl-carrier protein] + NADP+ | cytosol | 1.1.1.100 | g.2530.peg.417 | -
3-hydroxyacyl-[acyl-carrier-protein] dehydratase (n-C18:0) | (R)-3-Hydroxyoctadecanoyl-[acyl-carrier protein] → H2O + trans-octadec-2-enoyl-[acyl-carrier protein] | cytosol | 2.3.1.-, 4.2.1.-, 4.2.1.61 | - | -
enoyl-[acyl-carrier-protein] reductase (NADH) (n-C18:0) | H+ + NADH + trans-octadec-2-enoyl-[acyl-carrier protein] → NAD+ + Octadecanoyl-ACP (n-C18:0ACP) | cytosol | 1.3.1.9 | - | -
3-hydroxy-palmetoyl-ACP synthesis | 2 H+ + Malonyl-[acyl-carrier protein] + Myristoyl-ACP (n-C14:0ACP) + NADPH → R-3-hydroxypalmitoyl-[acyl-carrier protein] + acyl carrier protein + CO2 + NADP+ | cytosol | - | - | -
3-hydroxyacyl-[acyl-carrier-protein] dehydratase (n-C14:1) | (R)-3-hydroxy-cis-myristol-7-eoyl-[acyl-carrier protein] → H2O + trans-3-cis-7-myristoleoyl-[acyl-carrier protein] | cytosol | 4.2.1.61 | - | -
enoyl-[acyl-carrier-protein] reductase (NADH) (n-C14:1) | H+ + NADH + trans-3-cis-7-myristoleoyl-[acyl-carrier protein] → NAD+ + cis-tetradec-7-enoyl-[acyl-carrier protein] (n-C14:1) | cytosol | 1.3.1.9 | - | -
3-oxoacyl-[acyl-carrier-protein] synthase (n-C16:1) | H+ + Malonyl-[acyl-carrier protein] + cis-tetradec-7-enoyl-[acyl-carrier protein] (n-C14:1) → 3-oxo-cis-palm-9-eoyl-[acyl-carrier protein] + acyl carrier protein + CO2 | cytosol | 2.3.1.41 | - | -
3-hydroxyacyl-[acyl-carrier-protein] dehydratase (n-C16:1) | (R)-3-hydroxy-cis-palm-9-eoyl-[acyl-carrier protein] → H2O + trans-3-cis-9-palmitoleoyl-[acyl-carrier protein] | cytosol | 4.2.1.61 | - | -
enoyl-[acyl-carrier-protein] reductase (NADH) (n-C16:1) | H+ + NADH + trans-3-cis-9-palmitoleoyl-[acyl-carrier protein] → cis-hexadec-9-enoyl-[acyl-carrier protein] (n-C16:1) + NAD+ | cytosol | 1.3.1.9 | - | -
3-oxoacyl-[acyl-carrier-protein] synthase (n-C18:1) | H+ + cis-hexadec-9-enoyl-[acyl-carrier protein] (n-C16:1) + Malonyl-[acyl-carrier protein] → 3-oxo-cis-vacc-11-enoyl-[acyl-carrier protein] + acyl carrier protein + CO2 | cytosol | 2.3.1.179 | - | -
3-hydroxyacyl-[acyl-carrier-protein] dehydratase (n-C18:1) | (R)-3-hydroxy-cis-vacc-11-enoyl-[acyl-carrier protein] → H2O + trans-3-cis-11-vacceoyl-[acyl-carrier protein] | cytosol | 4.2.1.61 | - | -
enoyl-[acyl-carrier-protein] reductase (NADH) (n-C18:1) | H+ + NADH + trans-3-cis-11-vacceoyl-[acyl-carrier protein] → NAD+ + cis-octadec-11-enoyl-[acyl-carrier protein] (n-C18:1) | cytosol | 1.3.1.9 | - | -
10-methyl-undecanoyl-ACPmalonyl-[acyl-carrier-protein] C-acyltransferase (decarboxylating) | 10-methyl-undecanoyl-ACP + H+ + Malonyl-[acyl-carrier protein] → 12-methyl-3-oxo-tridecanoyl-ACP + acyl carrier protein + CO2 | cytosol | - | g.2530.peg.137 and g.2530.peg.263 | -
12-methyl-3-oxo-tridecanoyl-ACPNADP+ oxidoreductase | 12-methyl-3-oxo-tridecanoyl-ACP + H+ + NADPH ⇌ 12-methyl-3-hydroxy-tridecanoyl-ACP + NADP+ | cytosol | - | g.2530.peg.417 | -
3-oxoacyl-[acyl-carrier-protein] synthase (n-C12:1) | cis-dec-3-enoyl-[acyl-carrier protein] (n-C10:1) + H+ + Malonyl-[acyl-carrier protein] → 3-oxo-cis-dodec-5-enoyl-[acyl-carrier protein] + acyl carrier protein + CO2 | cytosol | 2.3.1.41 | - | -
12-methyl-tridecanoyl-ACPmalonyl-[acyl-carrier-protein] C-acyltransferase (decarboxylating) | 12-methyl-tridecanoyl-ACP + H+ + Malonyl-[acyl-carrier protein] → 14-methyl-3-oxo-pentadecanoyl-ACP + acyl carrier protein + CO2 | cytosol | - | g.2530.peg.137 and g.2530.peg.263 | -
14-methyl-3-oxo-pentadecanoyl-ACPNADP+ oxidoreductase | 14-methyl-3-oxo-pentadecanoyl-ACP + H+ + NADPH ⇌ 14-methyl-3-hydroxy-pentadecanoyl-ACP + NADP+ | cytosol | - | g.2530.peg.417 | -
2-methylpropionyl-ACPmalonyl-[acyl-carrier-protein] C-acyltransferase (decarboxylating) | 2-methylpropionyl-ACP,isobutyryl-ACP + H+ + Malonyl-[acyl-carrier protein] → 4-methyl-3-oxo-pentanoyl-ACP + acyl carrier protein + CO2 | cytosol | - | g.2530.peg.137 and g.2530.peg.263 | -
4-methyl-3-oxo-pentanoyl-ACPNADP+ oxidoreductase | 4-methyl-3-oxo-pentanoyl-ACP + H+ + NADPH ⇌ 4-methyl-3-hydroxy-pentanoyl-ACP + NADP+ | cytosol | - | g.2530.peg.417 | -
3-methylbutanoyl-ACPmalonyl-[acyl-carrier-protein] C-acyltransferase (decarboxylating) | 3-methylbutanoyl-ACP,isovaleryl-ACP + H+ + Malonyl-[acyl-carrier protein] → 5-methyl-3-oxo-hexanoyl-ACP + acyl carrier protein + CO2 | cytosol | - | g.2530.peg.137 and g.2530.peg.263 | -
5-methyl-3-oxo-hexanoyl-ACPNADP+ oxidoreductase | 5-methyl-3-oxo-hexanoyl-ACP + H+ + NADPH ⇌ 5-methyl-3-hydroxy-hexanoyl-ACP + NADP+ | cytosol | - | g.2530.peg.417 | -
5-methyl-3-hydroxy-hexanoyl-ACP hydro-lyase | 5-methyl-3-hydroxy-hexanoyl-ACP → 5-methyl-trans-hex-2-enoyl-ACP + H2O | cytosol | - | unknown gene | -
5mthex2eACP[c][e]:nad[c]P+ oxidoreductase (A-specific) | 5-methyl-trans-hex-2-enoyl-ACP + H+ + NADPH → 5-methyl-hexanoyl-ACP + NADP+ | cytosol | - | unknown gene | -
5-methyl-hexanoyl-ACPmalonyl-[acyl-carrier-protein] C-acyltransferase (decarboxylating) | 5-methyl-hexanoyl-ACP + H+ + Malonyl-[acyl-carrier protein] → 7-methyl-3-oxo-octanoyl-ACP + acyl carrier protein + CO2 | cytosol | - | g.2530.peg.137 and g.2530.peg.263 | -
7-methyl-3-oxo-octanoyl-ACPNADP+ oxidoreductase | 7-methyl-3-oxo-octanoyl-ACP + H+ + NADPH ⇌ 7-methyl-3-hydroxy-octanoyl-ACP + NADP+ | cytosol | - | g.2530.peg.417 | -
7-methyl-3-hydroxy-octanoyl-ACP hydro-lyase | 7-methyl-3-hydroxy-octanoyl-ACP → 7-methyl-trans-oct-2-enoyl-ACP + H2O | cytosol | - | unknown gene | -
7mtoct2eACP[c][e]:nad[c]P+ oxidoreductase (A-specific) | 7-methyl-trans-oct-2-enoyl-ACP + H+ + NADPH → 7-methyl-octanoyl-ACP + NADP+ | cytosol | - | unknown gene | -
7-methyl-octanoyl-ACPmalonyl-[acyl-carrier-protein] C-acyltransferase (decarboxylating) | 7-methyl-octanoyl-ACP + H+ + Malonyl-[acyl-carrier protein] → 9-methyl-3-oxo-decanoyl-ACP + acyl carrier protein + CO2 | cytosol | - | g.2530.peg.137 and g.2530.peg.263 | -
9-methyl-3-oxo-decanoyl-ACPNADP+ oxidoreductase | 9-methyl-3-oxo-decanoyl-ACP + H+ + NADPH ⇌ 9-methyl-3-hydroxy-decanoyl-ACP + NADP+ | cytosol | - | g.2530.peg.417 | -
9-methyl-3-hydroxy-decanoyl-ACP hydro-lyase | 9-methyl-3-hydroxy-decanoyl-ACP → 9-methyl-trans-dec-2-enoyl-ACP + H2O | cytosol | - | unknown gene | -
9-methyl-trans-dec-2-enoyl-ACPNAD+ oxidoreductase (A-specific) | 9-methyl-trans-dec-2-enoyl-ACP + H+ + NADH → 9-methyl-decanoyl-ACP + NAD+ | cytosol | - | unknown gene | -
9-methyl-decanoyl-ACPmalonyl-[acyl-carrier-protein] C-acyltransferase (decarboxylating) | 9-methyl-decanoyl-ACP + H+ + Malonyl-[acyl-carrier protein] → 11-methyl-3-oxo-dodecanoyl-ACP + acyl carrier protein + CO2 | cytosol | - | g.2530.peg.263 and g.2530.peg.137 | -
11-methyl-3-oxo-dodecanoyl-ACPNADP+ oxidoreductase | 11-methyl-3-oxo-dodecanoyl-ACP + H+ + NADPH ⇌ 11-methyl-3-hydroxy-dodecanoyl-ACP + NADP+ | cytosol | - | g.2530.peg.417 | -
11-methyl-3-hydroxy-dodecanoyl-ACP hydro-lyase | 11-methyl-3-hydroxy-dodecanoyl-ACP → 11-methyl-trans-dodec-2-enoyl-ACP + H2O | cytosol | - | unknown gene | -
11-methyl-trans-dodec-2-enoyl-ACPNAD+ oxidoreductase (A-specific) | 11-methyl-trans-dodec-2-enoyl-ACP + H+ + NADH → 11-methyl-dodecanoyl-ACP + NAD+ | cytosol | - | unknown gene | -
11-methyl-dodecanoyl-ACPmalonyl-[acyl-carrier-protein] C-acyltransferase (decarboxylating) | 11-methyl-dodecanoyl-ACP + H+ + Malonyl-[acyl-carrier protein] → 13-methyl-3-oxo-tetra-decanoyl-ACP + acyl carrier protein + CO2 | cytosol | - | g.2530.peg.263 and g.2530.peg.137 | -
13-methyl-3-oxo-tetra-decanoyl-ACPNADP+ oxidoreductase | 13-methyl-3-oxo-tetra-decanoyl-ACP + H+ + NADPH ⇌ 13-methyl-3-hydroxy-tetra-decanoyl-ACP + NADP+ | cytosol | - | g.2530.peg.417 | -
13-methyl-3-hydroxy-tetra-decanoyl-ACP hydro-lyase | 13-methyl-3-hydroxy-tetra-decanoyl-ACP → 13-methyl-trans-tetra-dec-2-enoyl-ACP + H2O | cytosol | - | unknown gene | -
13-methyl-trans-tetra-dec-2-enoyl-ACPNAD+ oxidoreductase (A-specific) | 13-methyl-trans-tetra-dec-2-enoyl-ACP + H+ + NADH → 13-methyl-tetra-decanoyl-ACP + NAD+ | cytosol | - | unknown gene | -
13-methyl-tetra-decanoyl-ACPmalonyl-[acyl-carrier-protein] C-acyltransferase (decarboxylating) | 13-methyl-tetra-decanoyl-ACP + H+ + Malonyl-[acyl-carrier protein] → 15-methyl-3-oxo-hexa-decanoyl-ACP + acyl carrier protein + CO2 | cytosol | - | g.2530.peg.137 and g.2530.peg.263 | -
15-methyl-3-oxo-hexa-decanoyl-ACPNADP+ oxidoreductase | 15-methyl-3-oxo-hexa-decanoyl-ACP + H+ + NADPH ⇌ 15-methyl-3-hydroxy-hexa-decanoyl-ACP + NADP+ | cytosol | - | g.2530.peg.417 | -
15-methyl-3-hydroxy-hexa-decanoyl-ACP hydro-lyase | 15-methyl-3-hydroxy-hexa-decanoyl-ACP → 15-methyl-trans-hexa-dec-2-enoyl-ACP + H2O | cytosol | - | unknown gene | -
15mtpalm2eACP[c][e]:nad[c]P+ oxidoreductase (A-specific) | 15-methyl-trans-hexa-dec-2-enoyl-ACP + H+ + NADPH → 15-methyl-hexa-decanoyl-ACP + NADP+ | cytosol | - | unknown gene | -
4-methyl-3-oxo-hexanoyl-ACPmalonyl-[acyl-carrier-protein] C-acyltransferase (decarboxylating) | 2-methylbutanoyl-ACP,2-methylbutyryl-ACP + H+ + Malonyl-[acyl-carrier protein] → 4-methyl-3-oxo-hexanoyl-ACP + acyl carrier protein + CO2 | cytosol | - | g.2530.peg.137 and g.2530.peg.263 | -
4-methyl-3-oxo-hexanoyl-ACPNADP+ oxidoreductase | 4-methyl-3-oxo-hexanoyl-ACP + H+ + NADPH ⇌ 4-methyl-3-hydroxy-hexanoyl-ACP + NADP+ | cytosol | - | g.2530.peg.417 | -
4-methyl-3-hydroxy-hexanoyl-ACP hydro-lyase | 4-methyl-3-hydroxy-hexanoyl-ACP → 4-methyl-trans-hex-2-enoyl-ACP + H2O | cytosol | - | unknown gene | -
4mthex2eACP[c][e]:nad[c]P+ oxidoreductase (A-specific) | 4-methyl-trans-hex-2-enoyl-ACP + H+ + NADPH → 4-methyl-hexanoyl-ACP + NADP+ | cytosol | - | unknown gene | -
4-methyl-hexanoyl-ACPmalonyl-[acyl-carrier-protein] C-acyltransferase (decarboxylating) | 4-methyl-hexanoyl-ACP + H+ + Malonyl-[acyl-carrier protein] → 6-methyl-3-oxo-octanoyl-ACP + acyl carrier protein + CO2 | cytosol | - | g.2530.peg.137 and g.2530.peg.263 | -
6-methyl-3-oxo-octanoyl-ACPNADP+ oxidoreductase | 6-methyl-3-oxo-octanoyl-ACP + H+ + NADPH ⇌ 6-methyl-3-hydroxy-octanoyl-ACP + NADP+ | cytosol | - | g.2530.peg.417 | -
6-methyl-3-hydroxy-octanoyl-ACP hydro-lyase | 6-methyl-3-hydroxy-octanoyl-ACP → 6-methyl-trans-oct-2-enoyl-ACP + H2O | cytosol | - | unknown gene | -
6-methyl-trans-oct-2-enoyl-ACPNAD+ oxidoreductase (A-specific) | 6-methyl-trans-oct-2-enoyl-ACP + H+ + NADH → 6-methyl-octanoyl-ACP + NAD+ | cytosol | - | unknown gene | -
6-methyl-octanoyl-ACPmalonyl-[acyl-carrier-protein] C-acyltransferase (decarboxylating) | 6-methyl-octanoyl-ACP + H+ + Malonyl-[acyl-carrier protein] → 8-methyl-3-oxo-decanoyl-ACP + acyl carrier protein + CO2 | cytosol | - | g.2530.peg.137 and g.2530.peg.263 | -
8-methyl-3-oxo-decanoyl-ACPNADP+ oxidoreductase | 8-methyl-3-oxo-decanoyl-ACP + H+ + NADPH ⇌ 8-methyl-3-hydroxy-decanoyl-ACP + NADP+ | cytosol | - | g.2530.peg.417 | -
8-methyl-3-hydroxy-decanoyl-ACP hydro-lyase | 8-methyl-3-hydroxy-decanoyl-ACP → 8-methyl-trans-dec-2-enoyl-ACP + H2O | cytosol | - | unknown gene | -
8-methyl-trans-dec-2-enoyl-ACPNAD+ oxidoreductase (A-specific) | 8-methyl-trans-dec-2-enoyl-ACP + H+ + NADH → 8-methyl-decanoyl-ACP + NAD+ | cytosol | - | unknown gene | -
8-methyl-decanoyl-ACPmalonyl-[acyl-carrier-protein] C-acyltransferase (decarboxylating) | 8-methyl-decanoyl-ACP + H+ + Malonyl-[acyl-carrier protein] → 10-methyl-3-oxo-dodecanoyl-ACP + acyl carrier protein + CO2 | cytosol | - | g.2530.peg.263 and g.2530.peg.137 | -
10-methyl-3-oxo-dodecanoyl-ACPNADP+ oxidoreductase | 10-methyl-3-oxo-dodecanoyl-ACP + H+ + NADPH ⇌ 10-methyl-3-hydroxy-dodecanoyl-ACP + NADP+ | cytosol | - | g.2530.peg.417 | -
10-methyl-3-hydroxy-dodecanoyl-ACP hydro-lyase | 10-methyl-3-hydroxy-dodecanoyl-ACP → 10-methyl-trans-dodec-2-enoyl-ACP + H2O | cytosol | - | unknown gene | -
10mtddec2eACP[c][e]:nad[c]P+ oxidoreductase (A-specific) | 10-methyl-trans-dodec-2-enoyl-ACP + H+ + NADPH → 10-methyl-dodecanoyl-ACP + NADP+ | cytosol | - | unknown gene | -
10-methyl-dodecanoyl-ACPmalonyl-[acyl-carrier-protein] C-acyltransferase (decarboxylating) | 10-methyl-dodecanoyl-ACP + H+ + Malonyl-[acyl-carrier protein] → 12-methyl-3-oxo-tetra-decanoyl-ACP + acyl carrier protein + CO2 | cytosol | - | g.2530.peg.137 and g.2530.peg.263 | -
12-methyl-3-oxo-tetra-decanoyl-ACPNADP+ oxidoreductase | 12-methyl-3-oxo-tetra-decanoyl-ACP + H+ + NADPH ⇌ 12-methyl-3-hydroxy-tetra-decanoyl-ACP + NADP+ | cytosol | - | g.2530.peg.417 | -
12-methyl-3-hydroxy-tetra-decanoyl-ACP hydro-lyase | 12-methyl-3-hydroxy-tetra-decanoyl-ACP → 12-methyl-trans-tetra-dec-2-enoyl-ACP + H2O | cytosol | - | unknown gene | -
12-methyl-trans-tetra-dec-2-enoyl-ACPNAD+ oxidoreductase (A-specific) | 12-methyl-trans-tetra-dec-2-enoyl-ACP + H+ + NADH → 12-methyl-tetra-decanoyl-ACP + NAD+ | cytosol | - | unknown gene | -
12-methyl-tetra-decanoyl-ACPmalonyl-[acyl-carrier-protein] C-acyltransferase (decarboxylating) | 12-methyl-tetra-decanoyl-ACP + H+ + Malonyl-[acyl-carrier protein] → 14-methyl-3-oxo-hexa-decanoyl-ACP + acyl carrier protein + CO2 | cytosol | - | g.2530.peg.137 and g.2530.peg.263 | -
14-methyl-3-oxo-hexa-decanoyl-ACPNADP+ oxidoreductase | 14-methyl-3-oxo-hexa-decanoyl-ACP + H+ + NADPH ⇌ 14-methyl-3-hydroxy-hexa-decanoyl-ACP + NADP+ | cytosol | - | g.2530.peg.417 | -
14-methyl-3-hydroxy-hexa-decanoyl-ACP hydro-lyase | 14-methyl-3-hydroxy-hexa-decanoyl-ACP → 14-methyl-trans-hexa-dec-2-enoyl-ACP + H2O | cytosol | - | unknown gene | -
14mtpalm2eACP[c][e]:nad[c]P+ oxidoreductase (A-specific) | 14-methyl-trans-hexa-dec-2-enoyl-ACP + H+ + NADPH → 14-methyl-hexa-decanoyl-ACP + NADP+ | cytosol | - | unknown gene | -
4-methyl-pentanoyl-ACPmalonyl-[acyl-carrier-protein] C-acyltransferase (decarboxylating) | 4-methyl-pentanoyl-ACP + H+ + Malonyl-[acyl-carrier protein] → 6-methyl-3-oxo-heptanoyl-ACP + acyl carrier protein + CO2 | cytosol | - | g.2530.peg.137 and g.2530.peg.263 | -
6-methyl-3-oxo-heptanoyl-ACPNADP+ oxidoreductase | 6-methyl-3-oxo-heptanoyl-ACP + H+ + NADPH ⇌ 6-methyl-3-hydroxy-heptanoyl-ACP + NADP+ | cytosol | - | g.2530.peg.417 | -
6-methyl-heptanoyl-ACPmalonyl-[acyl-carrier-protein] C-acyltransferase (decarboxylating) | 6-methyl-heptanoyl-ACP + H+ + Malonyl-[acyl-carrier protein] → 8-methyl-3-oxo-nonanoyl-ACP + acyl carrier protein + CO2 | cytosol | - | g.2530.peg.137 and g.2530.peg.263 | -
8-methyl-3-oxo-nonanoyl-ACPNADP+ oxidoreductase | 8-methyl-3-oxo-nonanoyl-ACP + H+ + NADPH ⇌ 8-methyl-3-hydroxy-nonanoyl-ACP + NADP+ | cytosol | - | g.2530.peg.417 | -
8-methyl-nonanoyl-ACPmalonyl-[acyl-carrier-protein] C-acyltransferase (decarboxylating) | 8-methyl-nonanoyl-ACP + H+ + Malonyl-[acyl-carrier protein] → 10-methyl-3-oxo-undecanoyl-ACP + acyl carrier protein + CO2 | cytosol | - | g.2530.peg.263 and g.2530.peg.137 | -
10-methyl-3-oxo-undecanoyl-ACPNADP+ oxidoreductase | 10-methyl-3-oxo-undecanoyl-ACP + H+ + NADPH ⇌ 10-methyl-3-hydroxy-undecanoyl-ACP + NADP+ | cytosol | - | g.2530.peg.417 | -
acyl-CoA dehydrogenase (octanoyl-CoA), reversed | H+ + NADH + trans-Oct-2-enoyl-CoA → NAD+ + Octanoyl-CoA (n-C8:0CoA) | cytosol | - | g.2530.peg.624 | -
acyl-CoA dehydrogenase (decanoyl-CoA), reversed | trans-Dec-2-enoyl-CoA + H+ + NADH → Decanoyl-CoA (n-C10:0CoA) + NAD+ | cytosol | - | g.2530.peg.624 | -
acyl-CoA dehydrogenase (dodecanoyl-CoA), reversed | trans-Dodec-2-enoyl-CoA + H+ + NADH → Dodecanoyl-CoA (n-C12:0CoA) + NAD+ | cytosol | - | g.2530.peg.624 | -
acyl-CoA dehydrogenase (tetradecanoyl-CoA), reversed | H+ + NADH + trans-Tetradec-2-enoyl-CoA → NAD+ + Tetradecanoyl-CoA (n-C14:0CoA) | cytosol | - | g.2530.peg.624 | -
acyl-CoA dehydrogenase (hexadecanoyl-CoA), irreversible | H+ + trans-Hexadec-2-enoyl-CoA + NADH → NAD+ + Palmitoyl-CoA (n-C16:0CoA) | cytosol | - | g.2530.peg.624 | -
3-hydroxyacyl-CoA dehydrogenase (acetoacetyl-CoA) | Acetoacetyl-CoA + H+ + NADH ⇌ (S)-3-hydroxybutanoyl-CoA(4-) + NAD+ | cytosol | 1.1.1.35 | (unknown gene and g.2530.peg.1653) or g.2530.peg.1653 | -
3-hydroxyacyl-CoA dehydrogenase (3-oxohexanoyl-CoA) | 3-Oxohexanoyl-CoA + H+ + NADH ⇌ (S)-3-Hydroxyhexanoyl-CoA + NAD+ | cytosol | 1.1.1.211, 1.1.1.35 | (g.2530.peg.1653 and unknown gene) or g.2530.peg.1653 | -
3-hydroxyacyl-CoA dehydrogenase (3-oxooctanoyl-CoA) | 3-Oxooctanoyl-CoA + H+ + NADH ⇌ (S)-3-Hydroxyoctanoyl-CoA + NAD+ | cytosol | 1.1.1.211, 1.1.1.35 | (g.2530.peg.1653 and unknown gene) or g.2530.peg.1653 | -
3-hydroxyacyl-CoA dehydrogenase (3-oxodecanoyl-CoA) | 3-Oxodecanoyl-CoA + H+ + NADH ⇌ (S)-3-Hydroxydecanoyl-CoA + NAD+ | cytosol | 1.1.1.211, 1.1.1.35 | (unknown gene and g.2530.peg.1653) or g.2530.peg.1653 | -
3-hydroxyacyl-CoA dehydrogenase (3-oxododecanoyl-CoA) | 3-Oxododecanoyl-CoA + H+ + NADH ⇌ (S)-3-Hydroxydodecanoyl-CoA + NAD+ | cytosol | 1.1.1.211, 1.1.1.35 | (unknown gene and g.2530.peg.1653) or g.2530.peg.1653 | -
3-hydroxyacyl-CoA dehydrogenase (3-oxotetradecanoyl-CoA) | 3-Oxotetradecanoyl-CoA + H+ + NADH ⇌ (S)-3-Hydroxytetradecanoyl-CoA + NAD+ | cytosol | 1.1.1.211, 1.1.1.35 | (g.2530.peg.1653 and unknown gene) or g.2530.peg.1653 | -
3-hydroxyacyl-CoA dehydrogenase (3-oxohexadecanoyl-CoA) | 3-oxopalmitoyl-CoA(4-) + H+ + NADH ⇌ (S)-3-Hydroxyhexadecanoyl-CoA + NAD+ | cytosol | 1.1.1.211, 1.1.1.35 | (unknown gene and g.2530.peg.1653) or g.2530.peg.1653 | -
3-hydroxyacyl-CoA dehydrogenase (2-Methylacetoacetyl-CoA) | (2S,3S)-3-hydroxy-2-methylbutanoyl-CoA(4-) + NAD+ ⇌ 2-methylacetoacetyl-CoA(4-) + H+ + NADH | cytosol | 1.1.1.178, 1.1.1.35 | (unknown gene and g.2530.peg.1653) or g.2530.peg.1653 | -
3-hydroxyadipyl-CoA dehydrogenase (NADH) | (3S)-3-Hydroxyadipyl-CoA + NAD+ → H+ + NADH + 3-Oxoadipyl-CoA | cytosol | 1.1.1.157, 1.1.1.35 | (unknown gene and g.2530.peg.1653) or g.2530.peg.1653 | -
beta-ketoacyl-ACP synthase | Acetyl-ACP + H+ + Malonyl-[acyl-carrier protein] → acyl carrier protein + Acetoacetyl-ACP + CO2 | cytosol | 2.3.1.-, 2.3.1.179, 2.3.1.180 | g.2530.peg.263 and g.2530.peg.137 | -
3-oxoacyl-[acyl-carrier-protein] reductase (n-C4:0) | Acetoacetyl-ACP + H+ + NADPH ⇌ (3R)-3-Hydroxyacyl-[acyl-carrier protein] + NADP+ | cytosol | 1.1.1.100 | g.2530.peg.417 | -
3-hydroxyacyl-[acyl-carrier-protein] dehydratase (n-C4:0) | (3R)-3-Hydroxyacyl-[acyl-carrier protein] → But-2-enoyl-[acyl-carrier protein] + H2O | cytosol | 4.2.1.58 | - | -
enoyl-[acyl-carrier-protein] reductase (NADH) (n-C4:0) | But-2-enoyl-[acyl-carrier protein] + H+ + NADH → Butyryl-ACP (n-C4:0ACP) + NAD+ | cytosol | 2.3.1.- | - | -
3-oxoacyl-[acyl-carrier-protein] synthase (n-C6:0) | Butyryl-ACP (n-C4:0ACP) + H+ + Malonyl-[acyl-carrier protein] → 3-Oxohexanoyl-[acyl-carrier protein] + acyl carrier protein + CO2 | cytosol | 2.3.1.86 | g.2530.peg.137 and g.2530.peg.263 | -
3-oxoacyl-[acyl-carrier-protein] reductase (n-C6:0) | 3-Oxohexanoyl-[acyl-carrier protein] + H+ + NADPH ⇌ (R)-3-Hydroxyhexanoyl-[acyl-carrier protein] + NADP+ | cytosol | 1.1.1.100, 2.3.1.-, 2.3.1.85 | g.2530.peg.417 | -
3-hydroxyacyl-[acyl-carrier-protein] dehydratase (n-C6:0) | (R)-3-Hydroxyhexanoyl-[acyl-carrier protein] → H2O + trans-Hex-2-enoyl-[acyl-carrier protein] | cytosol | 2.3.1.-, 2.3.1.85, 2.3.1.86 | - | -
enoyl-[acyl-carrier-protein] reductase (NADH) (n-C6:0) | H+ + NADH + trans-Hex-2-enoyl-[acyl-carrier protein] → Hexanoyl-ACP (n-C6:0ACP) + NAD+ | cytosol | 2.3.1.- | - | -
3-oxoacyl-[acyl-carrier-protein] synthase (n-C8:0) | H+ + Hexanoyl-ACP (n-C6:0ACP) + Malonyl-[acyl-carrier protein] → 3-Oxooctanoyl-[acyl-carrier protein] + acyl carrier protein + CO2 | cytosol | 2.3.1.86 | g.2530.peg.263 and g.2530.peg.137 | -
3-oxoacyl-[acyl-carrier-protein] reductase (n-C8:0) | 3-Oxooctanoyl-[acyl-carrier protein] + H+ + NADPH ⇌ (R)-3-Hydroxyoctanoyl-[acyl-carrier protein] + NADP+ | cytosol | 1.1.1.100, 2.3.1.-, 2.3.1.85 | g.2530.peg.417 | -
3-hydroxyacyl-[acyl-carrier-protein] dehydratase (n-C8:0) | (R)-3-Hydroxyoctanoyl-[acyl-carrier protein] → H2O + trans-Oct-2-enoyl-[acyl-carrier protein] | cytosol | 2.3.1.-, 2.3.1.85, 2.3.1.86 | - | -
enoyl-[acyl-carrier-protein] reductase (NADH) (n-C8:0) | H+ + NADH + trans-Oct-2-enoyl-[acyl-carrier protein] → NAD+ + Octanoyl-ACP (n-C8:0ACP) | cytosol | 2.3.1.- | - | -
3-oxoacyl-[acyl-carrier-protein] synthase (n-C10:0) | H+ + Malonyl-[acyl-carrier protein] + Octanoyl-ACP (n-C8:0ACP) → 3-Oxodecanoyl-[acyl-carrier protein] + acyl carrier protein + CO2 | cytosol | 2.3.1.86 | g.2530.peg.137 and g.2530.peg.263 | -
3-oxoacyl-[acyl-carrier-protein] reductase (n-C10:0) | 3-Oxodecanoyl-[acyl-carrier protein] + H+ + NADPH ⇌ (R)-3-Hydroxydecanoyl-[acyl-carrier protein] + NADP+ | cytosol | 1.1.1.100, 2.3.1.-, 2.3.1.85 | g.2530.peg.417 | -
3-hydroxyacyl-[acyl-carrier-protein] dehydratase (n-C10:0) | (R)-3-Hydroxydecanoyl-[acyl-carrier protein] → H2O + trans-Dec-2-enoyl-[acyl-carrier protein] | cytosol | 2.3.1.-, 2.3.1.85, 2.3.1.86 | - | -
enoyl-[acyl-carrier-protein] reductase (NADH) (n-C10:0) | H+ + NADH + trans-Dec-2-enoyl-[acyl-carrier protein] → Decanoyl-ACP (n-C10:0ACP) + NAD+ | cytosol | 2.3.1.- | - | -
3-oxoacyl-[acyl-carrier-protein] synthase (n-C12:0) | Decanoyl-ACP (n-C10:0ACP) + H+ + Malonyl-[acyl-carrier protein] → 3-Oxododecanoyl-[acyl-carrier protein] + acyl carrier protein + CO2 | cytosol | 2.3.1.86 | g.2530.peg.137 and g.2530.peg.263 | -
3-oxoacyl-[acyl-carrier-protein] reductase (n-C12:0) | 3-Oxododecanoyl-[acyl-carrier protein] + H+ + NADPH ⇌ (R)-3-Hydroxydodecanoyl-[acyl-carrier protein] + NADP+ | cytosol | 1.1.1.100, 2.3.1.-, 2.3.1.85 | g.2530.peg.417 | -
3-hydroxyacyl-[acyl-carrier-protein] dehydratase (n-C12:0) | (R)-3-Hydroxydodecanoyl-[acyl-carrier protein] → H2O + trans-Dodec-2-enoyl-[acyl-carrier protein] | cytosol | 2.3.1.-, 2.3.1.85, 2.3.1.86 | - | -
enoyl-[acyl-carrier-protein] reductase (NADH) (n-C12:0) | H+ + NADH + trans-Dodec-2-enoyl-[acyl-carrier protein] → Dodecanoyl-ACP (n-C12:0ACP) + NAD+ | cytosol | 2.3.1.- | - | -

Genes: g.2530.peg.417, g.2530.peg.137, g.2530.peg.263, g.2530.peg.624, g.2530.peg.1653

Subsystem: Fatty acid synthesis